Glycine, serine and threonine metabolism in an organism or community that the file does not name
Subsystem of NT5003 (franciscozorrilla/melanie_screen_GEMs), a genome-scale metabolic model of an organism or community that the file does not name. It holds 6 reactions and 2 genes.
The model file names no subsystems; reactions are grouped by the subsystem or pathway that their identifiers have in BiGG, VMH, KEGG or MetaCyc, so a group may be only a fragment of its pathway.

1. Betaine-aldehyde dehydrogenase, EC 1.2.1.8
   Betaine aldehyde + H2O + Nicotinamide adenine dinucleotide -> Glycine betaine + 2 H+ + Nicotinamide adenine dinucleotide - reduced  (cytosol)

2. Betaine-homocysteine S-methyltransferase, EC 2.1.1.5
   Glycine betaine + L-Homocysteine -> L-Methionine + N,N-Dimethylglycine  (cytosol)

3. DMGDH
   Flavin adenine dinucleotide oxidized + H2O + N,N-Dimethylglycine <-> Flavin adenine dinucleotide reduced + Formaldehyde + Sarcosine  (cytosol)

4. Glycine-cleavage complex, EC 1.4.4.2
   Glycine + H+ + Lipoylprotein -> CO2 + S Aminomethyldihydrolipoylprotein  (cytosol)
   Genes: NZ_CP069563_1_2748

5. Dihydrolipoamide dehydrogenase
   Nicotinamide adenine dinucleotide + Dihydrolipoyl carrier protein LarG -> H+ + Nicotinamide adenine dinucleotide - reduced + Lipoyl carrier protein LarG  (cytosol)
   Genes: NZ_CP069563_1_2992 or (NZ_CP069563_1_2748 and NZ_CP069563_1_2992)

6. 2-Oxobutanoate dehydrogenase, cytosolic
   2-Oxobutanoate + Coenzyme A + Nicotinamide adenine dinucleotide -> CO2 + Nicotinamide adenine dinucleotide - reduced + Propanoyl-CoA  (cytosol)
   Genes: NZ_CP069563_1_2748